Valine, leucine, and isoleucine metabolism in Helicobacter pylori SouthAfrica7
Subsystem of AGORA2 Helicobacter pylori SouthAfrica7, a genome-scale metabolic model of Helicobacter pylori SouthAfrica7, version 2.01. It holds 15 reactions and 8 genes.
Reactions are grouped by the subsystem they have in other AGORA2 strains.

1. (S)-2-Aceto-2-hydroxybutanoate isomerase, EC 1.1.1.86, 5.4.99.3
   (S)-2-Aceto-2-hydroxybutanoate <=> (R)-3-Hydroxy-3-methyl-2-oxopentanoate  (cytoplasm)
   Genes: HPSA_RS01640 or WP_001207814.1 or HPSA_RS01640 or WP_001207814.1

2. (R)-2,3-Dihydroxy-3-methylpentanoate:NADP+ oxidoreductase, EC 1.1.1.86
   (R)-2,3-Dihydroxy-3-methylpentanoate + NADP+ <=> (R)-3-Hydroxy-3-methyl-2-oxopentanoate + H+ + NADPH  (cytoplasm)
   Genes: WP_001207814.1 or HPSA_RS01640 or HPSA_RS01640 or WP_001207814.1

3. acetolactate synthase, EC 2.2.1.6
   H+ + 2 Pyruvate => (S)-2-Acetolactate + CO2  (cytoplasm)
   Genes: WP_001232589.1

4. (S)-2-Acetolactate isomerase, EC 5.4.99.3, 1.1.1.86
   (S)-2-Acetolactate <=> 2-Oxo-3-hydroxyisovalerate  (cytoplasm)
   Genes: 907239.3.336.peg

5. ketol-acid reductoisomerase (2,3-dihydroxy-3-methylbutanoate), EC 1.1.1.86
   (R)-2,3-Dihydroxy-3-methylbutanoate + NADP+ <=> 2-Oxo-3-hydroxyisovalerate + H+ + NADPH  (cytoplasm)
   Genes: 907239.3.336.peg

6. ketol-acid reductoisomerase (2,3-dihydroxy-3-methylbutanoate), EC 1.1.1.86
   (R)-2,3-Dihydroxy-3-methylbutanoate + NADP+ <=> (S)-2-Acetolactate + H+ + NADPH  (cytoplasm)
   Genes: 907239.3.336.peg

7. pyruvatethiamin diphosphate acetaldehydetransferase, EC 2.2.1.6
   H+ + Pyruvate + Thiamine diphosphate => CO2 + Hydroxy ethyl Thiamin diphosphate  (cytoplasm)
   Genes: WP_001232589.1

8. Isoleucine Transaminase, EC 2.6.1.42
   2-Oxoglutarate + L-isoleucine <=> 3-methyl-2-oxopentanoate + L-glutamate  (cytoplasm)
   Genes: 907239.3.1421_18.peg

9. 2-oxoisovalerate dehydrogenase (acylating; 3-methyl-2-oxopentanoate), EC 1.2.1.25
   3-methyl-2-oxopentanoate + CoA + NAD+ => 2-methylbutanoyl-CoA(4-) + CO2 + NADH  (cytoplasm)

10. Leucine Transaminase, EC 2.6.1.42, 2.6.1.6, 2.6.1.67
   2-Oxoglutarate + L-leucine <=> 4-methyl-2-oxopentanoate + L-glutamate  (cytoplasm)
   Genes: 907239.3.1421_18.peg

11. 2-oxoisovalerate dehydrogenase (acylating; 4-methyl-2-oxopentaoate), EC 1.2.1.25
   4-methyl-2-oxopentanoate + CoA + NAD+ <=> CO2 + Isovaleryl-CoA + NADH  (cytoplasm)

12. Valine Transaminase, EC 2.6.1.42, 2.6.1.6
   2-Oxoglutarate + L-valine <=> 3-methyl-2-oxobutanoate + L-glutamate  (cytoplasm)
   Genes: 907239.3.1421_18.peg

13. ketol-acid reductoisomerase (2-Acetolactate), EC 1.1.1.86
   (S)-2-Aceto-2-hydroxybutanoate + H+ + NADPH <=> (R)-2,3-Dihydroxy-3-methylpentanoate + NADP+  (cytoplasm)
   Genes: 907239.3.336.peg

14. 2-Methylacetyl-CoA thiolase, EC 2.3.1.16
   2-methylacetoacetyl-CoA(4-) + CoA => Acetyl-CoA + Propanoyl-CoA  (cytoplasm)
   Genes: HPSA_RS03160

15. 3-oxoacid CoA-transferase (Succinyl-CoA: acetoacetate), EC 2.8.3.5
   Acetoacetate + Succinyl-CoA <=> Acetoacetyl-CoA + Succinate  (cytoplasm)
   Genes: HPSA_RS03170 or HPSA_RS03165

Genes: WP_001207814.1, HPSA_RS01640, WP_001232589.1, 907239.3.336.peg, 907239.3.1421_18.peg, HPSA_RS03160, HPSA_RS03170, HPSA_RS03165